One subsystem of AGORA2 Acinetobacter baumannii Naval 81, a genome-scale metabolic model of Acinetobacter baumannii Naval 81, version 2.01: 11 reactions and 8 genes.

reaction | equation | compartment | EC | gene rule | PMID
acyl-carrier protein synthase | apoprotein + Coenzyme A => acyl carrier protein + proton + adenosine 3,5-bismonophosphate(4-) | cytosol | 2.7.8.7 | - | -
3-methyl-2-oxobutanoate hydroxymethyltransferase | 3-methyl-2-oxobutanoate + Water + 5,10-Methylenetetrahydrofolate => 2-Dehydropantoate + 5,6,7,8-Tetrahydrofolate | cytosol | 2.1.2.11 | 903898.3.235.peg | -
2 dehydropantoate 2 reductase | 2-Dehydropantoate + proton + Nicotinamide adenine dinucleotide phosphate - reduced <=> Nicotinamide adenine dinucleotide phosphate + (R)-Pantoate | cytosol | 1.1.1.169 | ACINNAV81_RS20825 | -
pantothenate synthase | beta-alanine + ATP + (R)-Pantoate => AMP + proton + (R)-Pantothenate + Diphosphate | cytosol | 6.3.2.1 | 903898.3.234.peg | -
Pantothenate Kinase | ATP + (R)-Pantothenate => D-4-Phosphopantothenate + ADP + proton | cytosol | 2.7.1.33 | 903898.3.1544_9.peg | -
Phosphopantothenate-Cysteine Ligase | D-4-Phosphopantothenate + ATP + L-cysteine => N-((R)-4-Phosphopantothenoyl)-L-cysteine + AMP + proton + Diphosphate | cytosol | 6.3.2.-, 6.3.2.5 | ACINNAV81_RS15705 | -
Phosphopantothenoylcysteine Decarboxylase | N-((R)-4-Phosphopantothenoyl)-L-cysteine + proton => Carbon dioxide + Pantetheine 4-phosphate | cytosol | 4.1.1.36 | 903898.3.2348.peg | -
Phosphopantetheine Adenylyltransferase (Ec 2.7.7.3) | ATP + proton + Pantetheine 4-phosphate => Dephospho-CoA + Diphosphate | cytosol | - | 903898.3.1497_15.peg | -
Dephospho Coenzyme A Kinase | ATP + Dephospho-CoA => ADP + Coenzyme A + proton | cytosol | 2.7.1.24 | 903898.3.511_12.peg | -
ATP:Pantothenate 4-Phosphotransferase | ATP + pantetheine <=> ADP + proton + Pantetheine 4-phosphate | cytosol | 2.7.1.33 | 903898.3.1544_9.peg | -
(R)-4-Phosphopantothenate:L-Cysteine Ligase Ec:6.3.2.5 | D-4-Phosphopantothenate + CTP + L-cysteine => N-((R)-4-Phosphopantothenoyl)-L-cysteine + CMP + proton + Diphosphate | cytosol | 6.3.2.5 | 903898.3.2348.peg | -

Genes: 903898.3.511_12.peg, ACINNAV81_RS20825, 903898.3.235.peg, 903898.3.234.peg, 903898.3.1544_9.peg, 903898.3.2348.peg, ACINNAV81_RS15705, 903898.3.1497_15.peg

Subsystem: CoA synthesis